One subsystem of output_orthofinder_from_sf301 (PaulineGHG/aucomana), a genome-scale metabolic model of an organism or community that the file does not name: 4 reactions and 7 genes.

- β-D-galactopyranose <-> α-D-galactopyranose in the cytosol. putative aldose-1-epimerase, encoded by (ECIAI1_0724) or (ECIAI1_4079).
- α-D-galactopyranose + ATP <-> H+ + α-D-galactose 1-phosphate + ADP in the cytosol. galactokinase, encoded by (ECIAI1_2120) or (ECIAI1_0725).
- α-D-glucopyranose 1-phosphate <-> D-glucopyranose 6-phosphate in the cytosol. phosphoglucomutase, encoded by (ECIAI1_0667) or (ECIAI1_3324).
- UDP-α-D-glucose <-> UDP-α-D-galactose in the cytosol. UDP-galactose-4-epimerase, encoded by ECIAI1_0727.

Subsystem: D-galactose degradation I (Leloir pathway)